Nitrogen metabolism in an organism or community that the file does not name
Subsystem of bc1011 (lanl/metconsin), a genome-scale metabolic model of an organism or community that the file does not name. It holds 3 reactions.
The model file names no subsystems; reactions are grouped by the subsystem or pathway that their identifiers have in BiGG, VMH, KEGG or MetaCyc, so a group may be only a fragment of its pathway.

reaction | equation | compartment | EC | gene rule | PMID
carbamate hydro-lyase | 2 H+ + Carbamate → CO2 + NH3 | cytosol | 4.2.1.104, 3.5.1.110 | - | -
Nitrite reductase (NAD(P)H) | NH3 + 3 NADP + 2 H2O → 5 H+ + Nitrite + 3 NADPH | cytosol | 1.7.1.4 | - | -
nitrite Reductase (Menaquinole-8, periplasm) | Nitrite + 3 Menaquinol 8 + 2 H+ → 2 H2O + 3 Menaquinone 8 + NH3 | cytosol | - | - | -